Fatty Acid Degradation in an organism or community that the file does not name
Subsystem of Psychrobacter_sp_S7_bc06_testmultiplegenomes (TheMEMOLab/SalmonMicrobialGenomeAtlas_SMGA), a genome-scale metabolic model of an organism or community that the file does not name. It holds 12 reactions and 17 genes.
The model file names no subsystems; reactions are grouped by the subsystem or pathway that their identifiers have in BiGG, VMH, KEGG or MetaCyc, so a group may be only a fragment of its pathway.

1. Acetyl CoA acetyl CoA C acetyltransferase, EC 2.3.1.9
   2 Acetyl-CoA → CoA + Acetoacetyl-CoA  (cytosol)
   Genes: (Psychrobacter_sp._S7_bc06__testmultiplegenomes.RAST.CDS.1582 or Psychrobacter_sp._S7_bc06__testmultiplegenomes.RAST.CDS.301) or (Psychrobacter_sp._S7_bc06__testmultiplegenomes.RAST.CDS.1582 or Psychrobacter_sp._S7_bc06__testmultiplegenomes.RAST.CDS.1015 or Psychrobacter_sp._S7_bc06__testmultiplegenomes.RAST.CDS.2392 or Psychrobacter_sp._S7_bc06__testmultiplegenomes.RAST.CDS.301)

2. S 3 Hydroxybutanoyl CoA NAD plus oxidoreductase, EC 1.1.1.211, 1.1.1.35
   NAD+ + (S)-3-Hydroxybutanoyl-CoA ⇌ H+ + NADH + Acetoacetyl-CoA  (cytosol)
   Genes: (Psychrobacter_sp._S7_bc06__testmultiplegenomes.RAST.CDS.2393 or Psychrobacter_sp._S7_bc06__testmultiplegenomes.RAST.CDS.1581) or (Psychrobacter_sp._S7_bc06__testmultiplegenomes.RAST.CDS.1725 or Psychrobacter_sp._S7_bc06__testmultiplegenomes.RAST.CDS.428 or Psychrobacter_sp._S7_bc06__testmultiplegenomes.RAST.CDS.962 or Psychrobacter_sp._S7_bc06__testmultiplegenomes.RAST.CDS.2393 or Psychrobacter_sp._S7_bc06__testmultiplegenomes.RAST.CDS.2704)

3. Palmitoyl CoA oxygen 2 oxidoreductase, EC 1.3.3.6, 1.3.8.9, 1.3.99.-
   H+ + FAD + Palmitoyl-CoA (n-C16:0CoA) ⇌ FADH2 + Trans-Hexadec-2-enoyl-CoA  (cytosol)
   Genes: Psychrobacter_sp._S7_bc06__testmultiplegenomes.RAST.CDS.1170 or Psychrobacter_sp._S7_bc06__testmultiplegenomes.RAST.CDS.139 or Psychrobacter_sp._S7_bc06__testmultiplegenomes.RAST.CDS.1583 or Psychrobacter_sp._S7_bc06__testmultiplegenomes.RAST.CDS.2276

4. Glutaryl CoA acceptor 2 3 oxidoreductase decarboxylating, EC 1.3.99.7
   H+ + FAD + Glutaryl-CoA mitochondria → CO2 + FADH2 + Crotonoyl-CoA  (cytosol)
   Genes: (Psychrobacter_sp._S7_bc06__testmultiplegenomes.RAST.CDS.1170 or Psychrobacter_sp._S7_bc06__testmultiplegenomes.RAST.CDS.139 or Psychrobacter_sp._S7_bc06__testmultiplegenomes.RAST.CDS.2276 or Psychrobacter_sp._S7_bc06__testmultiplegenomes.RAST.CDS.1583) or Psychrobacter_sp._S7_bc06__testmultiplegenomes.RAST.CDS.1654

5. Butanoyl CoA oxygen 2 oxidoreductase, EC 1.3.3.6, 1.3.8.1, 1.3.99.-
   FADH2 + Crotonoyl-CoA → H+ + FAD + Butanoyl-CoA  (cytosol)
   Genes: (Psychrobacter_sp._S7_bc06__testmultiplegenomes.RAST.CDS.139 or Psychrobacter_sp._S7_bc06__testmultiplegenomes.RAST.CDS.2276 or Psychrobacter_sp._S7_bc06__testmultiplegenomes.RAST.CDS.1583 or Psychrobacter_sp._S7_bc06__testmultiplegenomes.RAST.CDS.1170) or Psychrobacter_sp._S7_bc06__testmultiplegenomes.RAST.CDS.1393

6. S 3 Hydroxybutanoyl CoA hydro lyase, EC 4.2.1.-, 4.2.1.17, 4.2.1.55
   (S)-3-Hydroxybutanoyl-CoA → H2O + Crotonoyl-CoA  (cytosol)
   Genes: (Psychrobacter_sp._S7_bc06__testmultiplegenomes.RAST.CDS.2704 or Psychrobacter_sp._S7_bc06__testmultiplegenomes.RAST.CDS.962 or Psychrobacter_sp._S7_bc06__testmultiplegenomes.RAST.CDS.2393 or Psychrobacter_sp._S7_bc06__testmultiplegenomes.RAST.CDS.428 or Psychrobacter_sp._S7_bc06__testmultiplegenomes.RAST.CDS.1725) or Psychrobacter_sp._S7_bc06__testmultiplegenomes.RAST.CDS.1472

7. S 3 Hydroxybutanoyl CoA 3 epimerase, EC 5.1.2.3
   (S)-3-Hydroxybutanoyl-CoA ⇌ 3hbcoa_R  (cytosol)
   Genes: Psychrobacter_sp._S7_bc06__testmultiplegenomes.RAST.CDS.1581 or Psychrobacter_sp._S7_bc06__testmultiplegenomes.RAST.CDS.2393

8. Octanoyl CoA oxygen 2 oxidoreductase, EC 1.3.3.6, 1.3.99.-, 1.3.99.13
   H+ + FAD + Octanoyl-CoA (n-C8:0CoA) ⇌ FADH2 + Trans-Oct-2-enoyl-CoA  (cytosol)
   Genes: Psychrobacter_sp._S7_bc06__testmultiplegenomes.RAST.CDS.1170 or Psychrobacter_sp._S7_bc06__testmultiplegenomes.RAST.CDS.139 or Psychrobacter_sp._S7_bc06__testmultiplegenomes.RAST.CDS.1583 or Psychrobacter_sp._S7_bc06__testmultiplegenomes.RAST.CDS.2276

9. Lauroyl CoA acceptor 2 3 oxidoreductase, EC 1.3.3.6, 1.3.99.-, 1.3.99.13
   H+ + FAD + Dodecanoyl-CoA (n-C12:0CoA) ⇌ FADH2 + Trans-Dodec-2-enoyl-CoA  (cytosol)
   Genes: Psychrobacter_sp._S7_bc06__testmultiplegenomes.RAST.CDS.139 or Psychrobacter_sp._S7_bc06__testmultiplegenomes.RAST.CDS.1583 or Psychrobacter_sp._S7_bc06__testmultiplegenomes.RAST.CDS.2276 or Psychrobacter_sp._S7_bc06__testmultiplegenomes.RAST.CDS.1170

10. Tetradecanoyl CoA acceptor 2 3 oxidoreductase, EC 1.3.3.6, 1.3.99.-, 1.3.99.13
   H+ + FAD + Tetradecanoyl-CoA (n-C14:0CoA) ⇌ FADH2 + Trans-Tetradec-2-enoyl-CoA  (cytosol)
   Genes: Psychrobacter_sp._S7_bc06__testmultiplegenomes.RAST.CDS.1170 or Psychrobacter_sp._S7_bc06__testmultiplegenomes.RAST.CDS.1583 or Psychrobacter_sp._S7_bc06__testmultiplegenomes.RAST.CDS.2276 or Psychrobacter_sp._S7_bc06__testmultiplegenomes.RAST.CDS.139

11. Hexanoyl CoA acceptor 2 3 oxidoreductase, EC 1.3.3.6, 1.3.8.1, 1.3.99.-
   H+ + FAD + Hexanoyl-CoA (n-C6:0CoA) ⇌ FADH2 + Trans-Hex-2-enoyl-CoA  (cytosol)
   Genes: (Psychrobacter_sp._S7_bc06__testmultiplegenomes.RAST.CDS.1170 or Psychrobacter_sp._S7_bc06__testmultiplegenomes.RAST.CDS.139 or Psychrobacter_sp._S7_bc06__testmultiplegenomes.RAST.CDS.1583 or Psychrobacter_sp._S7_bc06__testmultiplegenomes.RAST.CDS.2276) or Psychrobacter_sp._S7_bc06__testmultiplegenomes.RAST.CDS.1393

12. Decanoyl CoA acceptor 2 3 oxidoreductase, EC 1.3.3.6, 1.3.99.-, 1.3.99.13
   H+ + FAD + Decanoyl-CoA (n-C10:0CoA) ⇌ FADH2 + Trans-Dec-2-enoyl-CoA  (cytosol)
   Genes: Psychrobacter_sp._S7_bc06__testmultiplegenomes.RAST.CDS.1583 or Psychrobacter_sp._S7_bc06__testmultiplegenomes.RAST.CDS.2276 or Psychrobacter_sp._S7_bc06__testmultiplegenomes.RAST.CDS.139 or Psychrobacter_sp._S7_bc06__testmultiplegenomes.RAST.CDS.1170